Starch and sucrose metabolism in Bacteroidales bacterium UBA2930
Subsystem of 1950469.0 (lanl/friendlyNets), a genome-scale metabolic model of Bacteroidales bacterium UBA2930. It holds 10 reactions and 16 genes.
The model file names no subsystems; reactions are grouped by the subsystem or pathway that their identifiers have in BiGG, VMH, KEGG or MetaCyc, so a group may be only a fragment of its pathway.

- Trehalose 6-phosphate + H2O -> Phosphate + TRHL in the cytosol. Trehalose-6-phosphate phosphohydrolase (EC 3.1.3.12), encoded by MDA3824172.1.
- TRHL + Phosphate <-> beta-D-Glucose 1-phosphate + D-Glucose in the cytosol. alpha,alpha-Trehalose:orthophosphate beta-D-glucosyltransferase (EC 2.4.1.64), encoded by MDA3823898.1.
- Maltose + Maltotetraose <-> D-Glucose + Maltopentaose in the cytosol. Amylomaltase (maltotetraose) (EC 2.4.1.25, 2.4.1.8, 3.2.1.20), encoded by MDA3824108.1.
- Phosphate + Maltose <-> D-Glucose + beta-D-Glucose 1-phosphate in the cytosol. Maltose:phosphate 1-beta-D-glucosyltransferase (EC 2.4.1.8), encoded by MDA3824313.1 or MDA3822625.1 or MDA3823230.1 or MDA3823898.1.
- Maltose + Maltopentaose <-> Maltohexaose + D-Glucose in the cytosol. Amylomaltase (maltopentaose) (EC 2.4.1.25, 2.4.1.8, 3.2.1.20), encoded by MDA3824108.1.
- Amylotriose + Maltose <-> D-Glucose + Maltotetraose in the cytosol. Amylomaltase (maltotriose) (EC 2.4.1.25, 2.4.1.8, 3.2.1.20), encoded by MDA3824108.1.
- H2O + Amylotriose <-> D-Glucose + Maltose in the cytosol. Maltodextrin glucosidase (maltotriose) (EC 2.4.1.8, 3.2.1.20), encoded by MDA3824023.1 or MDA3822001.1.
- Phosphate + CELB <-> D-Glucose + Glucose-1-phosphate in the cytosol. cellobiose:phosphate alpha-D-glucosyltransferase (EC 2.4.1.20), encoded by MDA3823926.1.
- Maltose + H2O -> 2 D-Glucose in the cytosol. maltose glucohydrolase (EC 3.2.1.20), encoded by MDA3824023.1 or MDA3822001.1 or MDA3824070.1.
- CELB + H2O -> 2 D-Glucose in the cytosol. cellobiose glucohydrolase (EC 3.2.1.21, 3.2.1.74), encoded by MDA3821091.1 or MDA3822967.1 or MDA3822707.1 or MDA3821273.1 or MDA3823423.1 or MDA3822194.1.

Genes: MDA3824023.1, MDA3822001.1, MDA3824070.1, MDA3824108.1, MDA3823898.1, MDA3824313.1, MDA3822625.1, MDA3823230.1, MDA3824172.1, MDA3821091.1, MDA3822967.1, MDA3822707.1, MDA3821273.1, MDA3823423.1, MDA3822194.1, MDA3823926.1